Cyanoamino acid metabolism - Bacillus anthracis A16
KEGG pathway bant00460
Organism: Bacillus anthracis A16 (Prokaryotes > Bacteria > Bacilli > Bacillus)
Projected from a reference pathway through KEGG orthologs, so not all of it need apply to this organism.
Only part of this genome's gene assignments is listed here.
Class: Metabolism > Metabolism of other amino acids

## Reactions
* Formamide => Ammonia. Formamide + H2O <=> Formate + Ammonia (R00524, EC 3.5.1.49). Catalysed by formamidase: amiF (A16_41530).
* L-Aspartate => L-Asparagine. ATP + L-Aspartate + Ammonia <=> AMP + Diphosphate + L-Asparagine (R00483, EC 6.3.1.1). Catalysed by aspartate--ammonia ligase: A16_18460.
* 3-Cyano-L-alanine => gamma-Glutamyl-beta-cyanoalanine. 3-Cyano-L-alanine + L-Glutamate <=> gamma-Glutamyl-beta-cyanoalanine + H2O (R03970, EC 2.3.2.2). Catalysed by gamma-glutamyltranspeptidase / glutathione hydrolase: A16_60810.
* 3-Aminopropiononitrile => gamma-Glutamyl-beta-aminopropiononitrile. 3-Aminopropiononitrile + L-Glutamate <=> gamma-Glutamyl-beta-aminopropiononitrile + H2O (R03971, EC 2.3.2.2). Catalysed by gamma-glutamyltranspeptidase / glutathione hydrolase: A16_60810.
* Glycine <=> L-Serine. 5,10-Methylenetetrahydrofolate + Glycine + H2O <=> Tetrahydrofolate + L-Serine (R00945, EC 2.1.2.1). Catalysed by glycine hydroxymethyltransferase: A16_55700.
